342617.7 (emmamglass/PATHGENN): Ubiquinone and other terpenoid-quinone biosynthesis
Organism: Streptococcus agalactiae CJB111
15 reactions and 6 genes.
The model file names no subsystems; reactions are grouped by the subsystem or pathway that their identifiers have in BiGG, VMH, KEGG or MetaCyc, so a group may be only a fragment of its pathway.
Identifiers like mpro:BJP34_07905 are KEGG genes, often of other species, which seem to stand in for this genome's matching genes.

1. RXN-2562, EC 2.1.1.95
   delta-Tocopherol + S-Adenosyl-L-methionine => beta-Tocopherol + S-Adenosyl-homocysteine + H+  (cytosol)
   Genes: mpro:BJP34_07905

2. R05614, EC 2.1.1.64
   2-Octaprenyl-3-methyl-5-hydroxy-6-methoxy-1,4-benzoquinone + S-Adenosyl-L-methionine <=> Ubiquinone-8 + S-Adenosyl-homocysteine + 3 H+  (cytosol)
   Genes: vbh:CMV30_13695

3. S-Adenosyl-L-Methionine:3-(All-Trans-Octaprenyl)Benzene-1,2-Diol 2-O-Methyltransferase, EC 2.1.1.222
   2-Octaprenyl-6-hydroxyphenol + S-Adenosyl-L-methionine <=> 2-Octaprenyl-6-methoxyphenol + S-Adenosyl-homocysteine + H+  (cytosol)
   Genes: vbh:CMV30_13695

4. S-Adenosyl-L-Methionine:3-Polyprenylcatechol 1-O-Methyltransferase;, EC 2.1.1.-, 2.1.1.222
   3-Polyprenylcatechol + S-Adenosyl-L-methionine <=> 2-Polyprenyl-6-methoxyphenol + S-Adenosyl-homocysteine + H+  (cytosol)
   Genes: vbh:CMV30_13695

5. R08781, EC 2.1.1.114, 2.1.1.64
   2-Polyprenyl-3-methyl-5-hydroxy-6-methoxy-1,4-benzoquinone + S-Adenosyl-L-methionine <=> Q + S-Adenosyl-homocysteine  (cytosol)
   Genes: vbh:CMV30_13695

6. R08774, EC 2.1.1.201
   2-Polyprenyl-6-methoxy-1,4-benzoquinone + S-Adenosyl-L-methionine <=> 2-Polyprenyl-3-methyl-6-methoxy-1,4-benzoquinone + S-Adenosyl-homocysteine + H+  (cytosol)
   Genes: sab:SAB0036

7. S-Adenosyl-L-Methione:Demethylmenaquinone Methyltransferase, EC 2.1.1.163
   2dmmq7 + S-Adenosyl-L-methionine <=> mql7 + S-Adenosyl-homocysteine + H+  (cytosol)
   Genes: sab:SAB0036

8. S-adenosyl-L-methione:demethylmenaquinol methyltransferase, EC 2.1.1.163
   Demethylmenaquinol + S-Adenosyl-L-methionine <=> Menaquinol + S-Adenosyl-homocysteine + H+  (cytosol)
   Genes: sab:SAB0036

9. Nadh:Menaquinone Oxidoreductase, EC 1.6.5.2
   NADH + H+ + mql7 <=> NAD + Menaquinol  (cytosol)
   Genes: apak:AP3564_02830

10. S-adenosyl-L-methionine:gamma-tocopherol 5-O-methyltransferase, EC 2.1.1.95
   gamma-Tocopherol + S-Adenosyl-L-methionine => Vitamin E + S-Adenosyl-homocysteine + H+  (cytosol)
   Genes: mpro:BJP34_07905

11. rxn03397_c, EC 2.1.1.201
   2-Octaprenyl-6-methoxy-1,4-benzoquinone + S-Adenosyl-L-methionine => 2-Octaprenyl-3-methyl-6-methoxy-1,4-benzoquinone + S-Adenosyl-homocysteine + H+  (cytosol)
   Genes: sab:SAB0036

12. Tyrosine Transaminase, EC 2.6.1.1, 2.6.1.5, 2.6.1.57
   2-Oxoglutarate + L-Tyrosine <=> p-hydroxyphenylpyruvate + L-Glutamate  (cytosol)
   Genes: mdv:C5Q96_00430

13. rxn04673, EC 2.5.1.-
   1-4-Dihydroxy-2-naphthoate + Phytyl diphosphate => Demethylphylloquinone + CO2 + PPi + 2 H+  (cytosol)
   Genes: sag:SAG1744

14. rxn04674, EC 2.1.1.163
   Demethylphylloquinone + S-Adenosyl-L-methionine => Vitamin K1 + S-Adenosyl-homocysteine + H+  (cytosol)
   Genes: sab:SAB0036

15. Nadh:Phylloquinone Oxidoreductase, EC 1.6.5.2
   Vitamin K1 + AH2 <=> Phytonadiol + A  (cytosol)
   Genes: apak:AP3564_02830